PR_LR_Cellulose (itsamit/BovineGut): Aminobenzoate degradation
Organism: an organism or community that the file does not name
5 reactions and 6 genes.
The model file names no subsystems; reactions are grouped by the subsystem or pathway that their identifiers have in BiGG, VMH, KEGG or MetaCyc, so a group may be only a fragment of its pathway.

reaction | equation | compartment | EC | gene rule | PMID
rxn03869_c0lr: Acylamide aminohydrolase | Benzamide + H2O -> Benzoate + NH3 | c0lr | 3.5.1.4 | fig|6666666.1104740.peg.418 | -
rxn00921_c0lr: 4 hydroxybenzoate carboxy lyase phenol forming | 4-Hydroxybenzoate + H+ <-> Phenol + CO2 | c0lr | 4.1.1.61 | fig|6666666.1104740.peg.1846 | -
rxn07622_c0pr: rxn07622 | Dihydrophloroglucinol + H2O <-> 3-Hydroxy-5-oxohexanoate + H+ | c0pr | 3.7.1.- | fig|6666666.670881.peg.1149 | -
rxn02166_c0pr: 4-Nitrophenyl phosphate phosphohydrolase | 4-Nitrophenyl phosphate + H2O -> PNP + Phosphate | c0pr | 3.1.3.1, 3.1.3.2, 3.1.3.41 | fig|6666666.670881.peg.901 or fig|6666666.670881.peg.1812 | -
rxn00921_c0pr: 4 hydroxybenzoate carboxy lyase phenol forming | 4-Hydroxybenzoate + H+ <-> Phenol + CO2 | c0pr | 4.1.1.61 | fig|6666666.670881.peg.1997 | -